A KEGG organism pathway
Organism: Polistes fuscatus (common paper wasp) (Eukaryotes > Animals > Insects > Hymenoptera) (part 4 of 9)
Derived from the reference map by orthology, which does not show that the pathway is active here.

## Reaction sequence 59 (genes listed for only part of it)
(5) 2-Oxoadipate + Enzyme N6-(lipoyl)lysine => [Dihydrolipoyllysine-residue succinyltransferase] S-glutaryldihydrolipoyllysine. 2-Oxoadipate + Enzyme N6-(lipoyl)lysine <=> [Dihydrolipoyllysine-residue succinyltransferase] S-glutaryldihydrolipoyllysine + CO2 (R01940, EC 1.2.4.-). Catalysed by 2-oxoadipate dehydrogenase E1 component: 122520379. Alternatively: 2-Oxoadipate + Thiamin diphosphate <=> 4-Carboxy-1-hydroxybutyryl-ThPP + CO2 (R13166, EC 1.2.4.-). Catalysed by 2-oxoadipate dehydrogenase E1 component: 122520379. Then: 4-Carboxy-1-hydroxybutyryl-ThPP + Enzyme N6-(lipoyl)lysine <=> [Dihydrolipoyllysine-residue succinyltransferase] S-glutaryldihydrolipoyllysine + Thiamin diphosphate (R13167, EC 1.2.4.-). Catalysed by 2-oxoadipate dehydrogenase E1 component: 122520379.
(6) [Dihydrolipoyllysine-residue succinyltransferase] S-glutaryldihydrolipoyllysine => Glutaryl-CoA. Glutaryl-CoA + Enzyme N6-(dihydrolipoyl)lysine <=> CoA + [Dihydrolipoyllysine-residue succinyltransferase] S-glutaryldihydrolipoyllysine (R02571, EC 2.3.1.61). Catalysed by 2-oxoglutarate dehydrogenase E2 component (dihydrolipoamide succinyltransferase): 122513786.
- Alternative to steps 5-6: 2-Oxoadipate <=> Glutaryl-CoA. 2-Oxoadipate + CoA + NAD+ <=> Glutaryl-CoA + CO2 + NADH + H+ (R01933, EC 1.2.1.-). Catalysed by dihydrolipoyl dehydrogenase: 122515490; 2-oxoglutarate dehydrogenase E2 component (dihydrolipoamide succinyltransferase): 122513786; 2-oxoadipate dehydrogenase E1 component: 122520379.
(7) New starting compound: Enzyme N6-(dihydrolipoyl)lysine <=> Enzyme N6-(lipoyl)lysine. Reaction R07618 (122515490), as in step 6 of reaction sequence 4.
(8) From the product of step 6: Glutaryl-CoA <=> Crotonoyl-CoA. Glutaryl-CoA + Electron-transferring flavoprotein <=> Crotonoyl-CoA + Reduced electron-transferring flavoprotein + CO2 (R02488, EC 1.3.8.6). Catalysed by glutaryl-CoA dehydrogenase: 122514361.
(9) Crotonoyl-CoA <=> (S)-3-Hydroxybutanoyl-CoA. Reaction R03026 (Echs1, Mtpalpha), as in step 26 of reaction sequence 2.
(10) (S)-3-Hydroxybutanoyl-CoA <=> Acetoacetyl-CoA. Reaction R01975. No gene is listed for this step.

## Reaction sequence 60
(1) 1-Phosphatidyl-D-myo-inositol <=> (GlcNAc)1 (Ino-P)1. UDP-N-acetyl-D-glucosamine + 1-Phosphatidyl-D-myo-inositol <=> UDP + G00143 (R05916, EC 2.4.1.198). Catalysed by phosphatidylinositol N-acetylglucosaminyltransferase subunit A: PIG-A (122514210); phosphatidylinositol N-acetylglucosaminyltransferase subunit C: PIG-C (122519432), 122520385; phosphatidylinositol N-acetylglucosaminyltransferase subunit Q: 122519448; phosphatidylinositol N-acetylglucosaminyltransferase subunit P: PIG-P (122522513).
(2) (GlcNAc)1 (Ino-P)1 <=> (GlcN)1 (Ino-P)1. G00143 + H2O <=> G00144 + Acetate (R05917, EC 3.5.1.89). Catalysed by N-acetylglucosaminylphosphatidylinositol deacetylase: PIG-L (122523877).
(3) (GlcN)1 (Ino-P)1 <=> (GlcN)1 (Ino(acyl)-P)1. G00144 + Palmitoyl-CoA <=> G00145 + CoA (R05918, EC 2.3.-.-). Catalysed by glucosaminylphosphatidylinositol acyltransferase: PIG-Wa (122518544).
(4) (GlcN)1 (Ino(acyl)-P)1 <=> (GlcN)1 (Ino(acyl)-P)1 (Man)1. Dolichyl phosphate D-mannose + G00145 <=> Dolichyl phosphate + G00146 (R05919, EC 2.4.1.-). Catalysed by GPI mannosyltransferase 1 subunit M: PIG-M (122523411); GPI mannosyltransferase 1 subunit X: PIG-X (122514837).
(5) (GlcN)1 (Ino(acyl)-P)1 (Man)1 <=> (GlcN)1 (Ino(acyl)-P)1 (Man)2. G00146 + Dolichyl phosphate D-mannose <=> G13128 + Dolichyl phosphate (R12350, EC 2.4.1.-). Catalysed by GPI mannosyltransferase 2: PIG-V (122514467).
(6) (GlcN)1 (Ino(acyl)-P)1 (Man)2 <=> (GlcN)1 (Ino(acyl)-P)1 (Man)2 (EtN)1 (P)1. G13128 + Phosphatidylethanolamine <=> G00148 + 1,2-Diacyl-sn-glycerol (R12351, EC 2.7.-.-). Catalysed by GPI ethanolamine phosphate transferase 1: 122514290.
(7) (GlcN)1 (Ino(acyl)-P)1 (Man)2 (EtN)1 (P)1 <=> (GlcN)1 (Ino(acyl)-P)1 (Man)3 (EtN)1 (P)1. Dolichyl phosphate D-mannose + G00148 <=> Dolichyl phosphate + G00149 (R05922, EC 2.4.1.-). Catalysed by GPI mannosyltransferase 3: PIG-B (122521443).
(8) (GlcN)1 (Ino(acyl)-P)1 (Man)3 (EtN)1 (P)1 <=> (GlcN)1 (Ino(acyl)-P)1 (Man)3 (EtN)2 (P)2. Phosphatidylethanolamine + G00149 <=> 1,2-Diacyl-sn-glycerol + G13044 (R08107, EC 2.7.-.-). Catalysed by GPI ethanolamine phosphate transferase 2/3 subunit F: PIG-F (122516413); GPI ethanolamine phosphate transferase 3 subunit O: PIG-O (122522339).
(9) (GlcN)1 (Ino(acyl)-P)1 (Man)3 (EtN)2 (P)2 <=> (GlcN)1 (Ino(acyl)-P)1 (Man)3 (EtN)3 (P)3. Phosphatidylethanolamine + G13044 <=> 1,2-Diacyl-sn-glycerol + G13152 (R12702, EC 2.7.-.-). Catalysed by GPI ethanolamine phosphate transferase 2/3 subunit F: PIG-F; ethanolamine phosphate transferase 2 subunit G: PIG-G (122520730).

## Reaction sequence 61 (genes listed for only part of it)
(1) D-Ribulose 1,5-bisphosphate <=> 2-Phosphoglycolate + 3-Phospho-D-glycerate. Reaction R03140. No gene is listed for this step.
(2) 2-Phosphoglycolate <=> Glycolate. 2-Phosphoglycolate + H2O <=> Glycolate + Orthophosphate (R01334, EC 3.1.3.18). Catalysed by phosphoglycolate phosphatase: 122517235.
(3) Glycolate + Oxygen <=> Glyoxylate + Hydrogen peroxide (R00475, EC 1.1.3.15). Catalysed by (S)-2-hydroxy-acid oxidase: Hao (122519522).
(4) Hydrogen peroxide => Oxygen. 2 Hydrogen peroxide <=> Oxygen + 2 H2O (R00009, EC 1.11.1.6). Catalysed by catalase: Cat (122520115).
(5) From the product of step 3: Glyoxylate + L-Glutamate <=> 2-Oxoglutarate + Glycine. Glycine + 2-Oxoglutarate <=> Glyoxylate + L-Glutamate (R00372, EC 2.6.1.44). Catalysed by alanine-glyoxylate transaminase / (R)-3-amino-2-methylpropionate-pyruvate transaminase: 122515301; alanine-glyoxylate transaminase / serine-glyoxylate transaminase / serine-pyruvate transaminase: Agxt (122516153).
- Alternative to step 5: Glyoxylate <=> Glycine. L-Alanine + Glyoxylate <=> Pyruvate + Glycine (R00369, EC 2.6.1.44). Catalysed by alanine-glyoxylate transaminase / (R)-3-amino-2-methylpropionate-pyruvate transaminase: 122515301; alanine-glyoxylate transaminase / serine-glyoxylate transaminase / serine-pyruvate transaminase: Agxt.
(6) Glycine <=> L-Serine. Reaction R00945 (Shmt), as in step 1 of reaction sequence 21.
(7) L-Serine + Glyoxylate <=> Hydroxypyruvate + Glycine (R00588, EC 2.6.1.45). Catalysed by alanine-glyoxylate transaminase / serine-glyoxylate transaminase / serine-pyruvate transaminase: Agxt.
(8) Hydroxypyruvate <=> D-Glycerate. D-Glycerate + NAD+ <=> Hydroxypyruvate + NADH + H+ (R01388, EC 1.1.1.81). Catalysed by glyoxylate/hydroxypyruvate reductase: 122516738, 122518066. Alternatively: D-Glycerate + NADP+ <=> Hydroxypyruvate + NADPH + H+ (R01392, EC 1.1.1.79, 1.1.1.81). Catalysed by glyoxylate/hydroxypyruvate reductase: 122516738, 122518066.
(9) D-Glycerate <=> 3-Phospho-D-glycerate. Reaction R01514. No gene is listed for this step.
(10) From the product of step 7: Glycine <=> Ammonia. Reaction R01221 (122514583, 122515490, 122522174, ppl), as in step 4 of reaction sequence 33.

## Reaction sequence 62 (genes listed for only part of it)
(1) GTP <=> Formamidopyrimidine nucleoside triphosphate. Reaction R00428 (Pu), as in step 1 of reaction sequence 18.
(2) Formamidopyrimidine nucleoside triphosphate <=> 2,5-Diaminopyrimidine nucleoside triphosphate. Reaction R05046 (Pu), as in step 2 of reaction sequence 18.
(3) 2,5-Diaminopyrimidine nucleoside triphosphate <=> 2,5-Diamino-6-(5'-triphosphoryl-3',4'-trihydroxy-2'-oxopentyl)-amino-4-oxopyrimidine. Reaction R05048 (Pu), as in step 3 of reaction sequence 18.
(4) 2,5-Diamino-6-(5'-triphosphoryl-3',4'-trihydroxy-2'-oxopentyl)-amino-4-oxopyrimidine <=> 7,8-Dihydroneopterin 3'-triphosphate. Reaction R04639 (Pu), as in step 4 of reaction sequence 18.
(5) 7,8-Dihydroneopterin 3'-triphosphate <=> Dihydroneopterin phosphate. Reaction R04638. No gene is listed for this step.
(6) Dihydroneopterin phosphate <=> 7,8-Dihydroneopterin. Reaction R04621. No gene is listed for this step.
- Alternative to steps 5-6: 7,8-Dihydroneopterin 3'-triphosphate <=> 7,8-Dihydroneopterin. 7,8-Dihydroneopterin 3'-triphosphate + 3 H2O <=> 7,8-Dihydroneopterin + 3 Orthophosphate (R04620, EC 3.1.3.1). Catalysed by alkaline phosphatase: 122515927, 122517033, Alp12 (122526262).
(7) 7,8-Dihydroneopterin <=> 6-(Hydroxymethyl)-7,8-dihydropterin. Reaction R03504. No gene is listed for this step.
(8) 6-(Hydroxymethyl)-7,8-dihydropterin <=> 6-Hydroxymethyl-7,8-dihydropterin diphosphate. Reaction R03503. No gene is listed for this step.
(9) From the product of step 7: 6-(Hydroxymethyl)-7,8-dihydropterin <=> Dihydropteroate. Reaction R03066. No gene is listed for this step.
(10) From the product of step 8: 6-Hydroxymethyl-7,8-dihydropterin diphosphate <=> Dihydropteroate. Reaction R03067. No gene is listed for this step.
(11) Dihydropteroate <=> Dihydrofolate. ATP + Dihydropteroate + L-Glutamate <=> ADP + Orthophosphate + Dihydrofolate (R02237, EC 6.3.2.17). Catalysed by folylpolyglutamate synthase: Fpgs1 (122514906).
(12) Dihydrofolate <=> Tetrahydrofolate. Tetrahydrofolate + NAD+ <=> Dihydrofolate + NADH + H+ (R00936, EC 1.5.1.3). Catalysed by dihydrofolate reductase: Dhfr (122518779). Alternatively: Tetrahydrofolate + NADP+ <=> Dihydrofolate + NADPH + H+ (R00939, EC 1.5.1.3). Catalysed by dihydrofolate reductase: Dhfr.

## Reaction sequence 63 (genes listed for only part of it)
(1) L-Methionine <=> S-Adenosyl-L-methionine. Reaction R00177 (Sam-S), as in step 1 of reaction sequence 28.
(2) S-Adenosyl-L-methionine <=> S-Adenosylmethioninamine. S-Adenosyl-L-methionine + H+ <=> S-Adenosylmethioninamine + CO2 (R00178, EC 4.1.1.50). Catalysed by S-adenosylmethionine decarboxylase: SamDC (122524450).
(3) S-Adenosylmethioninamine <=> 5'-Methylthioadenosine. S-Adenosylmethioninamine + Putrescine <=> 5'-Methylthioadenosine + Spermidine (R01920, EC 2.5.1.16). Catalysed by spermidine synthase: SpdS (122518299).
(4) 5'-Methylthioadenosine <=> 5-Methylthio-D-ribose. Reaction R01401. No gene is listed for this step.
(5) 5-Methylthio-D-ribose <=> S-Methyl-5-thio-D-ribose 1-phosphate. Reaction R04143. No gene is listed for this step.
- Alternative to steps 4-5: 5'-Methylthioadenosine <=> S-Methyl-5-thio-D-ribose 1-phosphate. 5'-Methylthioadenosine + Orthophosphate <=> Adenine + S-Methyl-5-thio-D-ribose 1-phosphate (R01402, EC 2.4.2.28). Catalysed by 5'-methylthioadenosine phosphorylase: 122515100.
(6) S-Methyl-5-thio-D-ribose 1-phosphate <=> S-Methyl-5-thio-D-ribulose 1-phosphate (R04420, EC 5.3.1.23). Catalysed by methylthioribose-1-phosphate isomerase: 122515822.
(7) S-Methyl-5-thio-D-ribulose 1-phosphate <=> 2,3-Diketo-5-methylthiopentyl-1-phosphate. S-Methyl-5-thio-D-ribulose 1-phosphate <=> 2,3-Diketo-5-methylthiopentyl-1-phosphate + H2O (R07392, EC 4.2.1.109). Catalysed by methylthioribulose-1-phosphate dehydratase: 122514566.
(8) 2,3-Diketo-5-methylthiopentyl-1-phosphate <=> 2-Hydroxy-3-keto-5-methylthiopentenyl-1-phosphate. Reaction R07393. No gene is listed for this step.
(9) 2-Hydroxy-3-keto-5-methylthiopentenyl-1-phosphate <=> 1,2-Dihydroxy-5-(methylthio)pent-1-en-3-one. Reaction R07394. No gene is listed for this step.
(10) 1,2-Dihydroxy-5-(methylthio)pent-1-en-3-one <=> 4-Methylthio-2-oxobutanoic acid. 1,2-Dihydroxy-5-(methylthio)pent-1-en-3-one + Oxygen <=> 4-Methylthio-2-oxobutanoic acid + Formate (R07364, EC 1.13.11.54). Catalysed by 1,2-dihydroxy-3-keto-5-methylthiopentene dioxygenase: Adi1 (122514001).
(11) 4-Methylthio-2-oxobutanoic acid <=> L-Methionine. 4-Methylthio-2-oxobutanoic acid + L-Glutamate <=> L-Methionine + 2-Oxoglutarate (R07396, EC 2.6.1.5). Catalysed by tyrosine aminotransferase: Tat.

## Reaction sequence 64 (genes listed for only part of it)
(1) L-Glutamate <=> L-Glutamyl-tRNA(Glu). tRNA(Glu) + L-Glutamate + ATP <=> L-Glutamyl-tRNA(Glu) + Diphosphate + AMP (R05578, EC 6.1.1.17). Catalysed by glutamyl-tRNA synthetase: GluRS-m (122517997); bifunctional glutamyl/prolyl-tRNA synthetase: GluProRS (122524963).
(2) L-Glutamyl-tRNA(Glu) <=> (S)-4-Amino-5-oxopentanoate. Reaction R04109. No gene is listed for this step.
(3) (S)-4-Amino-5-oxopentanoate <=> 5-Aminolevulinate. Reaction R02272. No gene is listed for this step.
(4) 5-Aminolevulinate <=> Porphobilinogen. Reaction R00036. No gene is listed for this step.
(5) Porphobilinogen <=> Hydroxymethylbilane. 4 Porphobilinogen + H2O <=> Hydroxymethylbilane + 4 Ammonia (R00084, EC 2.5.1.61). Catalysed by hydroxymethylbilane synthase: l(3)02640 (122518295).
(6) Hydroxymethylbilane <=> Uroporphyrinogen III. Hydroxymethylbilane <=> Uroporphyrinogen III + H2O (R03165, EC 4.2.1.75). Catalysed by uroporphyrinogen-III synthase: Uros1 (122524890).
(7) Uroporphyrinogen III <=> Coproporphyrinogen III. Uroporphyrinogen III <=> Coproporphyrinogen III + 4 CO2 (R03197, EC 4.1.1.37). Catalysed by uroporphyrinogen decarboxylase: Urod (122517198).
(8) Coproporphyrinogen III <=> Protoporphyrinogen IX. Coproporphyrinogen III + Oxygen <=> Protoporphyrinogen IX + 2 CO2 + 2 H2O (R03220, EC 1.3.3.3). Catalysed by coproporphyrinogen III oxidase: Coprox (122521367).
(9) Protoporphyrinogen IX <=> Protoporphyrin. Protoporphyrinogen IX + 3 Oxygen <=> Protoporphyrin + 3 Hydrogen peroxide (R03222, EC 1.3.3.4). Catalysed by protoporphyrinogen/coproporphyrinogen III oxidase: Ppox (122521470).
(10) Protoporphyrin <=> Heme. Protoporphyrin + Fe2+ <=> Heme + 2 H+ (R00310, EC 4.98.1.1). Catalysed by protoporphyrin/coproporphyrin ferrochelatase: FeCH (122518014).

## Reaction sequence 65 (genes listed for only part of it)
(1) Heparan sulfate <=> (GlcA)2 (GlcN)1 (GlcNAc)1 (LIdoA)1 (S)4. Heparan sulfate + H2O <=> Heparan sulfate + G13034 (R07811, EC 3.2.1.166). Catalysed by heparanase: 122515261.
(2) (GlcA)2 (GlcN)1 (GlcNAc)1 (LIdoA)1 (S)4 <=> (GlcA)2 (GlcN)1 (GlcNAc)1 (LIdoA)1 (S)3. G13034 + H2O <=> G13035 + Sulfate (R07812, EC 3.1.6.13). Catalysed by iduronate 2-sulfatase: Ids (122516811).
(3) (GlcA)2 (GlcN)1 (GlcNAc)1 (LIdoA)1 (S)3 <=> (GlcA)2 (GlcN)1 (GlcNAc)1 (S)3. Reaction R07813. No gene is listed for this step.
(4) (GlcA)2 (GlcN)1 (GlcNAc)1 (S)3 <=> (GlcA)2 (GlcN)1 (GlcNAc)1 (S)2. G13036 + H2O <=> G13037 + Sulfate (R07814, EC 3.10.1.1). Catalysed by N-sulfoglucosamine sulfohydrolase: Sgsh (122526547).
(5) (GlcA)2 (GlcN)1 (GlcNAc)1 (S)2 <=> (GlcA)2 (GlcNAc)2 (S)2. Acetyl-CoA + G13037 <=> CoA + G13038 (R07815, EC 2.3.1.78). Catalysed by heparan-alpha-glucosaminide N-acetyltransferase: 122517113, 122519608.
(6) (GlcA)2 (GlcNAc)2 (S)2 <=> (GlcA)2 (GlcNAc)1 (S)2. G13038 + H2O <=> G13039 + N-Acetyl-D-glucosamine (R07816, EC 3.2.1.50). Catalysed by alpha-N-acetylglucosaminidase: Naglu (122519396).
(7) (GlcA)2 (GlcNAc)1 (S)2 <=> (GlcA)2 (GlcNAc)1 (S)1. Reaction R07817. No gene is listed for this step.
(8) (GlcA)2 (GlcNAc)1 (S)1 <=> (GlcA)1 (GlcNAc)1 (S)1. G13040 + H2O <=> G09660 + D-Glucuronate (R07818, EC 3.2.1.31). Catalysed by beta-glucuronidase: 122513339.
(9) (GlcA)1 (GlcNAc)1 (S)1 <=> (GlcA)1 (GlcNAc)1. G09660 + H2O <=> G02632 + Sulfate (R07819, EC 3.1.6.14). Catalysed by N-acetylglucosamine-6-sulfatase: 122526315.

## Reaction sequence 66
(1) L-Glutamine <=> Carbamoyl phosphate. 2 ATP + L-Glutamine + HCO3- + H2O <=> 2 ADP + Orthophosphate + L-Glutamate + Carbamoyl phosphate (R00575, EC 6.3.5.5). Catalysed by carbamoyl-phosphate synthase / aspartate carbamoyltransferase / dihydroorotase: rudimentary (122522577).
(2) Carbamoyl phosphate <=> N-Carbamoyl-L-aspartate. Carbamoyl phosphate + L-Aspartate <=> Orthophosphate + N-Carbamoyl-L-aspartate (R01397, EC 2.1.3.2). Catalysed by carbamoyl-phosphate synthase / aspartate carbamoyltransferase / dihydroorotase: rudimentary.
(3) N-Carbamoyl-L-aspartate <=> (S)-Dihydroorotate. (S)-Dihydroorotate + H2O <=> N-Carbamoyl-L-aspartate (R01993, EC 3.5.2.3). Catalysed by carbamoyl-phosphate synthase / aspartate carbamoyltransferase / dihydroorotase: rudimentary.
(4) (S)-Dihydroorotate <=> Orotate. (S)-Dihydroorotate + Quinone <=> Orotate + Hydroquinone (R01868, EC 1.3.5.2). Catalysed by dihydroorotate dehydrogenase: Dhod (122518056).
(5) Orotate + 5-Phospho-alpha-D-ribose 1-diphosphate <=> Orotidine 5'-phosphate. Orotidine 5'-phosphate + Diphosphate <=> Orotate + 5-Phospho-alpha-D-ribose 1-diphosphate (R01870, EC 2.4.2.10). Catalysed by uridine monophosphate synthetase: r-l (122524663).
(6) Orotidine 5'-phosphate <=> UMP. Orotidine 5'-phosphate <=> UMP + CO2 (R00965, EC 4.1.1.23). Catalysed by uridine monophosphate synthetase: r-l.

## Reaction sequence 67 (genes listed for only part of it)
(1) (6Z,9Z,12Z,15Z,18Z,21Z)-Tetracosahexaenoyl-CoA => (2E,6Z,9Z,12Z,15Z,18Z,21Z)-Tetracosaheptaenoyl-CoA. Reaction R07934. No gene is listed for this step.
(2) (2E,6Z,9Z,12Z,15Z,18Z,21Z)-Tetracosaheptaenoyl-CoA => (3R,6Z,9Z,12Z,15Z,18Z,21Z)-3-Hydroxytetracosahexaenoyl-CoA. (3R,6Z,9Z,12Z,15Z,18Z,21Z)-3-Hydroxytetracosahexaenoyl-CoA <=> (2E,6Z,9Z,12Z,15Z,18Z,21Z)-Tetracosaheptaenoyl-CoA + H2O (R07935, EC 4.2.1.119). Catalysed by (3R)-3-hydroxyacyl-CoA dehydrogenase / 3a,7a,12a-trihydroxy-5b-cholest-24-enoyl-CoA hydratase / enoyl-CoA hydratase 2: Mfe2 (122520011).
(3) (3R,6Z,9Z,12Z,15Z,18Z,21Z)-3-Hydroxytetracosahexaenoyl-CoA => (6Z,9Z,12Z,15Z,18Z,21Z)-3-Oxotetracosahexaenoyl-CoA. (3R,6Z,9Z,12Z,15Z,18Z,21Z)-3-Hydroxytetracosahexaenoyl-CoA + NAD+ <=> (6Z,9Z,12Z,15Z,18Z,21Z)-3-Oxotetracosahexaenoyl-CoA + NADH + H+ (R07936, EC 1.1.1.-). Catalysed by (3R)-3-hydroxyacyl-CoA dehydrogenase / 3a,7a,12a-trihydroxy-5b-cholest-24-enoyl-CoA hydratase / enoyl-CoA hydratase 2: Mfe2.
(4) (6Z,9Z,12Z,15Z,18Z,21Z)-3-Oxotetracosahexaenoyl-CoA => (4Z,7Z,10Z,13Z,16Z,19Z)-Docosahexaenoyl-CoA. (4Z,7Z,10Z,13Z,16Z,19Z)-Docosahexaenoyl-CoA + Acetyl-CoA <=> CoA + (6Z,9Z,12Z,15Z,18Z,21Z)-3-Oxotetracosahexaenoyl-CoA (R07937, EC 2.3.1.176). Catalysed by sterol carrier protein 2: ScpX (122525052).
(5) New starting compound: (6Z,9Z,12Z,15Z,18Z)-Tetracosapentaenoyl-CoA => (2E,6Z,9Z,12Z,15Z,18Z)-Tetracosahexaenoyl-CoA. Reaction R07950. No gene is listed for this step.
(6) (2E,6Z,9Z,12Z,15Z,18Z)-Tetracosahexaenoyl-CoA => (3R,6Z,9Z,12Z,15Z,18Z)-3-Hydroxytetracosapentaenoyl-CoA. (3R,6Z,9Z,12Z,15Z,18Z)-3-Hydroxytetracosapentaenoyl-CoA <=> (2E,6Z,9Z,12Z,15Z,18Z)-Tetracosahexaenoyl-CoA + H2O (R07951, EC 4.2.1.119). Catalysed by (3R)-3-hydroxyacyl-CoA dehydrogenase / 3a,7a,12a-trihydroxy-5b-cholest-24-enoyl-CoA hydratase / enoyl-CoA hydratase 2: Mfe2.
(7) (3R,6Z,9Z,12Z,15Z,18Z)-3-Hydroxytetracosapentaenoyl-CoA => (6Z,9Z,12Z,15Z,18Z)-3-Oxotetracosapentaenoyl-CoA. (3R,6Z,9Z,12Z,15Z,18Z)-3-Hydroxytetracosapentaenoyl-CoA + NAD+ <=> (6Z,9Z,12Z,15Z,18Z)-3-Oxotetracosapentaenoyl-CoA + NADH + H+ (R07952, EC 1.1.1.-). Catalysed by (3R)-3-hydroxyacyl-CoA dehydrogenase / 3a,7a,12a-trihydroxy-5b-cholest-24-enoyl-CoA hydratase / enoyl-CoA hydratase 2: Mfe2.
(8) (6Z,9Z,12Z,15Z,18Z)-3-Oxotetracosapentaenoyl-CoA => (4Z,7Z,10Z,13Z,16Z)-Docosapentaenoyl-CoA. (4Z,7Z,10Z,13Z,16Z)-Docosapentaenoyl-CoA + Acetyl-CoA <=> CoA + (6Z,9Z,12Z,15Z,18Z)-3-Oxotetracosapentaenoyl-CoA (R07953, EC 2.3.1.176). Catalysed by sterol carrier protein 2: ScpX.

## Reaction sequence 68 (genes listed for only part of it)
(1) (25S)-3alpha,7alpha,12alpha-Trihydroxy-5beta-cholestan-26-oyl-CoA <=> (24E)-3alpha,7alpha,12alpha-Trihydroxy-5beta-cholest-24-enoyl-CoA. Reaction R08735. No gene is listed for this step.
(2) (24E)-3alpha,7alpha,12alpha-Trihydroxy-5beta-cholest-24-enoyl-CoA <=> (24R,25R)-3alpha,7alpha,12alpha,24-Tetrahydroxy-5beta-cholestanoyl-CoA. (24R,25R)-3alpha,7alpha,12alpha,24-Tetrahydroxy-5beta-cholestanoyl-CoA <=> (24E)-3alpha,7alpha,12alpha-Trihydroxy-5beta-cholest-24-enoyl-CoA + H2O (R04813, EC 4.2.1.107). Catalysed by (3R)-3-hydroxyacyl-CoA dehydrogenase / 3a,7a,12a-trihydroxy-5b-cholest-24-enoyl-CoA hydratase / enoyl-CoA hydratase 2: Mfe2.
(3) (24R,25R)-3alpha,7alpha,12alpha,24-Tetrahydroxy-5beta-cholestanoyl-CoA <=> 3alpha,7alpha,12alpha-Trihydroxy-5beta-24-oxocholestanoyl-CoA. (24R,25R)-3alpha,7alpha,12alpha,24-Tetrahydroxy-5beta-cholestanoyl-CoA + NAD+ <=> 3alpha,7alpha,12alpha-Trihydroxy-5beta-24-oxocholestanoyl-CoA + NADH + H+ (R04812, EC 1.1.1.-). Catalysed by (3R)-3-hydroxyacyl-CoA dehydrogenase / 3a,7a,12a-trihydroxy-5b-cholest-24-enoyl-CoA hydratase / enoyl-CoA hydratase 2: Mfe2.
(4) 3alpha,7alpha,12alpha-Trihydroxy-5beta-24-oxocholestanoyl-CoA <=> Choloyl-CoA. Propanoyl-CoA + Choloyl-CoA <=> CoA + 3alpha,7alpha,12alpha-Trihydroxy-5beta-24-oxocholestanoyl-CoA (R03719, EC 2.3.1.176). Catalysed by sterol carrier protein 2: ScpX.
(5) New starting compound: (25S)-3alpha,7alpha-Dihydroxy-5beta-cholestanoyl-CoA <=> (24E)-3alpha,7alpha-Dihydroxy-5beta-cholest-24-enoyl-CoA. Reaction R08740. No gene is listed for this step.
(6) (24E)-3alpha,7alpha-Dihydroxy-5beta-cholest-24-enoyl-CoA <=> (24R,25R)-3alpha,7alpha,24-Trihydroxy-5beta-cholestanoyl-CoA. (24E)-3alpha,7alpha-Dihydroxy-5beta-cholest-24-enoyl-CoA + H2O <=> (24R,25R)-3alpha,7alpha,24-Trihydroxy-5beta-cholestanoyl-CoA (R04809, EC 4.2.1.107). Catalysed by (3R)-3-hydroxyacyl-CoA dehydrogenase / 3a,7a,12a-trihydroxy-5b-cholest-24-enoyl-CoA hydratase / enoyl-CoA hydratase 2: Mfe2.
(7) (24R,25R)-3alpha,7alpha,24-Trihydroxy-5beta-cholestanoyl-CoA <=> 3alpha,7alpha-Dihydroxy-5beta-24-oxocholestanoyl-CoA. (24R,25R)-3alpha,7alpha,24-Trihydroxy-5beta-cholestanoyl-CoA + NAD+ <=> 3alpha,7alpha-Dihydroxy-5beta-24-oxocholestanoyl-CoA + NADH + H+ (R04810, EC 1.1.1.-). Catalysed by (3R)-3-hydroxyacyl-CoA dehydrogenase / 3a,7a,12a-trihydroxy-5b-cholest-24-enoyl-CoA hydratase / enoyl-CoA hydratase 2: Mfe2.
(8) 3alpha,7alpha-Dihydroxy-5beta-24-oxocholestanoyl-CoA <=> Chenodeoxycholoyl-CoA. Propanoyl-CoA + Chenodeoxycholoyl-CoA <=> CoA + 3alpha,7alpha-Dihydroxy-5beta-24-oxocholestanoyl-CoA (R04811, EC 2.3.1.176). Catalysed by sterol carrier protein 2: ScpX.

## Reaction sequence 69 (genes listed for only part of it)
(1) (GlcNAc)3 (Man)5 (Asn)1 <=> (GlcNAc)3 (Man)3 (Asn)1. G00013 + 2 H2O <=> G00014 + 2 alpha-D-Mannose (R05984, EC 3.2.1.114). Catalysed by alpha-mannosidase II: alpha-Man-IIa (122513263).
(2) (GlcNAc)3 (Man)3 (Asn)1 <=> (GlcNAc)4 (Man)3 (Asn)1. UDP-N-acetyl-D-glucosamine + G00014 <=> UDP + G00015 (R05985, EC 2.4.1.143). Catalysed by alpha-1,6-mannosyl-glycoprotein beta-1,2-N-acetylglucosaminyltransferase: Mgat2 (122514024).
(3) (GlcNAc)4 (Man)3 (Asn)1 <=> (GlcNAc)5 (Man)3 (Asn)1. UDP-N-acetyl-D-glucosamine + G00015 <=> UDP + G00019 (R05986, EC 2.4.1.144). Catalysed by beta-1,4-mannosyl-glycoprotein beta-1,4-N-acetylglucosaminyltransferase: Mgat3 (122518730).
(4) From the product of step 2: (GlcNAc)4 (Man)3 (Asn)1 <=> (GlcNAc)5 (Man)3 (Asn)1. UDP-N-acetyl-D-glucosamine + G00015 <=> UDP + G00020 (R05987, EC 2.4.1.145). Catalysed by alpha-1,3-mannosylglycoprotein beta-1,4-N-acetylglucosaminyltransferase A/B: Mgat4a (122517049).
(5) (GlcNAc)5 (Man)3 (Asn)1 <=> (GlcNAc)6 (Man)3 (Asn)1. Reaction R05991. No gene is listed for this step.
(6) (GlcNAc)6 (Man)3 (Asn)1 <=> (GlcNAc)7 (Man)3 (Asn)1. Reaction R05992. No gene is listed for this step.
(7) From the product of step 2: (GlcNAc)4 (Man)3 (Asn)1 <=> Core fucose. GDP-L-fucose + G00015 <=> GDP + Core fucose (R05988, EC 2.4.1.68). Catalysed by glycoprotein 6-alpha-L-fucosyltransferase: FucT6 (122521104).
(8) Core fucose <=> (Gal)2 (GlcNAc)4 (LFuc)1 (Man)3 (Asn)1. Reaction R05989. No gene is listed for this step.
(9) (Gal)2 (GlcNAc)4 (LFuc)1 (Man)3 (Asn)1 <=> DS 3. Reaction R05990. No gene is listed for this step.

## Reaction sequence 70 (genes listed for only part of it)
(1) UDP <=> dUDP. Reaction R02018 (122514114, RnrL, RnrS), as in step 7 of reaction sequence 11.
(2) dUDP <=> dUTP. Reaction R02331 (awd, nmdyn-D7, nmdyn-D6), as in step 8 of reaction sequence 11.
(3) dUTP <=> dUMP. Reaction R02100. No gene is listed for this step.
(4) dUMP <=> dTMP. dUMP + 5,10-Methylenetetrahydrofolate <=> Dihydrofolate + dTMP (R02101, EC 2.1.1.45). Catalysed by thymidylate synthase: Ts (122523126).
(5) dTMP <=> dTDP. ATP + dTMP <=> ADP + dTDP (R02094, EC 2.7.4.9). Catalysed by dTMP kinase: 122523204.
(6) dTDP <=> dTTP. ATP + dTDP <=> ADP + dTTP (R02093, EC 2.7.4.6). Catalysed by nucleoside-diphosphate kinase: awd, nmdyn-D7, nmdyn-D6.

## Reaction sequence 71 (genes listed for only part of it)
(1) L-Glutamyl-tRNA(Glu) <=> (S)-4-Amino-5-oxopentanoate. Reaction R04109. No gene is listed for this step.
(2) (S)-4-Amino-5-oxopentanoate <=> 5-Aminolevulinate. Reaction R02272. No gene is listed for this step.
(3) 5-Aminolevulinate <=> Porphobilinogen. Reaction R00036. No gene is listed for this step.
(4) Porphobilinogen <=> Hydroxymethylbilane. Reaction R00084 (l(3)02640), as in step 5 of reaction sequence 64.
(5) Hydroxymethylbilane <=> Uroporphyrinogen III. Reaction R03165 (Uros1), as in step 6 of reaction sequence 64.
(6) Uroporphyrinogen III <=> Coproporphyrinogen III. Reaction R03197 (Urod), as in step 7 of reaction sequence 64.
(7) Coproporphyrinogen III <=> Coproporphyrin III. Coproporphyrinogen III + 3 Oxygen <=> Coproporphyrin III + 3 Hydrogen peroxide (R04178, EC 1.3.3.15). Catalysed by protoporphyrinogen/coproporphyrinogen III oxidase: Ppox.
(8) Coproporphyrin III <=> Fe-coproporphyrin III. Fe-coproporphyrin III + 2 H+ <=> Coproporphyrin III + Fe2+ (R11329, EC 4.99.1.9). Catalysed by protoporphyrin/coproporphyrin ferrochelatase: FeCH.
(9) Fe-coproporphyrin III <=> Heme. Reaction R11522. No gene is listed for this step.

## Reaction sequence 72 (genes listed for only part of it)
(1) Keratan sulfate <=> (Gal)2 (GlcNAc)2 (S)3. Reaction R07805. No gene is listed for this step.
(2) (Gal)2 (GlcNAc)2 (S)3 <=> (Gal)2 (GlcNAc)2 (S)2. Reaction R07806. No gene is listed for this step.
(3) (Gal)2 (GlcNAc)2 (S)2 <=> (Gal)1 (GlcNAc)2 (S)2. G01977 + H2O <=> G13073 + D-Galactose (R07807, EC 3.2.1.23). Catalysed by beta-galactosidase: 122524820.
(4) (Gal)1 (GlcNAc)2 (S)2 <=> (Gal)1 (GlcNAc)2 (S)1. G13073 + H2O <=> G13074 + Sulfate (R07808, EC 3.1.6.14). Catalysed by N-acetylglucosamine-6-sulfatase: 122526315.
(5) (Gal)1 (GlcNAc)2 (S)1 <=> (Gal)1 (GlcNAc)1 (S)1. G13074 + H2O <=> G01391 + N-Acetyl-D-glucosamine (R07809, EC 3.2.1.52). Catalysed by hexosaminidase: 122514503, Hexo1 (122526145).
- Alternative to steps 4-5: (Gal)1 (GlcNAc)2 (S)2 <=> (Gal)1 (GlcNAc)1 (S)1. G13073 + H2O <=> G01391 + N-Acetyl-D-glucosamine 6-sulfate (R07810, EC 3.2.1.52). Catalysed by hexosaminidase: 122514503, Hexo1.

## Reaction sequence 73
(1) Octanoyl-[acp] <=> [Lipoyl-carrier protein E2]-N6-octanoyl-L-lysine. Octanoyl-[acp] + Lipoyl-carrier protein E2 <=> [Lipoyl-carrier protein E2]-N6-octanoyl-L-lysine + Acyl-carrier protein (R12427, EC 2.3.1.181). Catalysed by lipoyltransferase 1: Lipt1.
(2) [Lipoyl-carrier protein E2]-N6-octanoyl-L-lysine <=> Enzyme N6-(dihydrolipoyl)lysine. [Lipoyl-carrier protein E2]-N6-octanoyl-L-lysine + [Fe-S] cluster scaffold protein carrying a [4Fe-4S]2+ cluster + 2 S-Adenosyl-L-methionine + 2 Reduced [2Fe-2S] ferredoxin + 8 H+ <=> Enzyme N6-(dihydrolipoyl)lysine + [Fe-S] cluster scaffold protein + 2 Hydrogen sulfide + 4 Fe2+ + 2 L-Methionine + 2 5'-Deoxyadenosine + 2 Oxidized [2Fe-2S] ferredoxin (R12423, EC 2.8.1.8). Catalysed by lipoyl synthase: Las.
(3) From the substrate of step 1: Octanoyl-[acp] <=> [Glycine cleavage system H]-N6-octanoyl-L-lysine. Reaction R12428 (Lipt2), as in step 1 of reaction sequence 50.
(4) [Glycine cleavage system H]-N6-octanoyl-L-lysine <=> Dihydrolipoylprotein. Reaction R12424 (Las), as in step 2 of reaction sequence 50.

## Reaction sequence 74 (genes listed for only part of it)
(1) Ammonia <=> L-Glutamine. ATP + L-Glutamate + Ammonia <=> ADP + Orthophosphate + L-Glutamine (R00253, EC 6.3.1.2). Catalysed by glutamine synthetase: Gs2 (122517535).
(2) L-Glutamine <=> Carbamoyl phosphate. Reaction R00575 (rudimentary), as in step 1 of reaction sequence 66.
(3) Carbamoyl phosphate <=> L-Citrulline. Reaction R01398. No gene is listed for this step.
(4) L-Citrulline <=> N-(L-Arginino)succinate. ATP + L-Citrulline + L-Aspartate <=> AMP + Diphosphate + N-(L-Arginino)succinate (R01954, EC 6.3.4.5). Catalysed by argininosuccinate synthase: Ass (122519099).
(5) N-(L-Arginino)succinate <=> L-Arginine. N-(L-Arginino)succinate <=> Fumarate + L-Arginine (R01086, EC 4.3.2.1). Catalysed by argininosuccinate lyase: Argl (122518611).
(6) L-Arginine <=> CO2 + Ammonia. Reaction R13308. No gene is listed for this step.

## Reaction sequence 75 (genes listed for only part of it)
(1) L-Tyrosine <=> 3,4-Dihydroxy-L-phenylalanine. Tetrahydrobiopterin + L-Tyrosine + Oxygen <=> 3,4-Dihydroxy-L-phenylalanine + Dihydrobiopterin + H2O (R01815, EC 1.14.16.2). Catalysed by tyrosine 3-monooxygenase: ple (122514164).
(2) 3,4-Dihydroxy-L-phenylalanine <=> Dopamine. 3,4-Dihydroxy-L-phenylalanine <=> Dopamine + CO2 (R02080, EC 4.1.1.28). Catalysed by aromatic-L-amino-acid/L-tryptophan decarboxylase: Ddc (122518115), 122523221.
(3) Dopamine <=> L-Noradrenaline. Dopamine + 2 Ascorbate + Oxygen <=> L-Noradrenaline + 2 Monodehydroascorbate + H2O (R02535, EC 1.14.17.1). Catalysed by dopamine beta-monooxygenase: Tbh (122513420).
(4) L-Noradrenaline <=> L-Adrenaline. Reaction R02533. No gene is listed for this step.

## Reaction sequence 76 (genes listed for only part of it)
(1) Dermatan sulfate <=> (GalNAc)2 (GlcA)1 (LIdoA)1 (S)3. Reaction R07820. No gene is listed for this step.
(2) (GalNAc)2 (GlcA)1 (LIdoA)1 (S)3 <=> (GalNAc)2 (GlcA)1 (LIdoA)1 (S)2. G13041 + H2O <=> G13042 + Sulfate (R07821, EC 3.1.6.13). Catalysed by iduronate 2-sulfatase: Ids.
(3) (GalNAc)2 (GlcA)1 (LIdoA)1 (S)2 <=> (GalNAc)2 (GlcA)1 (S)2. Reaction R07822. No gene is listed for this step.
(4) (GalNAc)2 (GlcA)1 (S)2 <=> (GalNAc)2 (GlcA)1 (S)1. G12336 + H2O <=> G13043 + Sulfate (R07823, EC 3.1.6.12). Catalysed by arylsulfatase B: 122515469, 122517935.
(5) (GalNAc)2 (GlcA)1 (S)1 <=> DWA-2. G13043 + H2O <=> DWA-2 + N-Acetylgalactosamine (R07824, EC 3.2.1.35). Catalysed by hyaluronoglucosaminidase: 122526363.

## Reaction sequence 77 (genes listed for only part of it)
(1) D-Glucose 1-phosphate <=> UDP-glucose. Reaction R00289 (UGP), as in step 3 of reaction sequence 47.
(2) UDP-glucose <=> Amylose. UDP-glucose + Amylose <=> UDP + Amylose (R00292, EC 2.4.1.11). Catalysed by glycogen synthase: GlyS (122519547).
(3) From the substrate of step 1: D-Glucose 1-phosphate <=> ADP-glucose. Reaction R00948. No gene is listed for this step.

This pathway is Metabolic pathways - Polistes fuscatus (common paper wasp).
KEGG pathway pfuc01100
